A KEGG organism pathway
Organism: Halorubrum trapanicum MBLA0071
Genes are placed on KEGG's reference pathway by orthology. The organism may not use every step.
Only part of this genome's gene assignments is listed here.

Reactions:
Succinate <=> Succinyl-CoA. ATP + Succinate + CoA <=> ADP + Orthophosphate + Succinyl-CoA (R00405, EC 6.2.1.5). Catalysed by succinyl-CoA synthetase alpha subunit: sucD (ACOZ36_06255); succinyl-CoA synthetase beta subunit: sucC (ACOZ36_06260).
D-Glyceraldehyde 3-phosphate <=> Glycerone phosphate (R01015, EC 5.3.1.1). Catalysed by triosephosphate isomerase (TIM): tpiA (ACOZ36_03910).
Coenzyme M 7-mercaptoheptanoylthreonine-phosphate heterodisulfide <=> Coenzyme B + Coenzyme M. Coenzyme B + Coenzyme M + 2 Reduced ferredoxin + 2 CO2 + 2 H+ <=> Coenzyme M 7-mercaptoheptanoylthreonine-phosphate heterodisulfide + 2 Oxidized ferredoxin + 2 Formate (R11944, EC 1.8.98.6). Catalysed by formate dehydrogenase (coenzyme F420) alpha subunit: fdhF (ACOZ36_08050).
(2S)-Lactyl-2-diphospho-5'-guanosine + 7,8-Didemethyl-8-hydroxy-5-deazariboflavin <=> Coenzyme F420-0. 7,8-Didemethyl-8-hydroxy-5-deazariboflavin + (2S)-Lactyl-2-diphospho-5'-guanosine <=> Coenzyme F420-0 + GMP (R09398, EC 2.7.8.28). Catalysed by LPPG:FO 2-phospho-L-lactate transferase: cofD (ACOZ36_11145).
Pyruvate <=> Phosphoenolpyruvate. ATP + Pyruvate <=> ADP + Phosphoenolpyruvate (R00200, EC 2.7.1.40). Catalysed by pyruvate kinase: pyk (ACOZ36_01935).
Enolpyruvoyl-2-diphospho-5'-guanosine + 7,8-Didemethyl-8-hydroxy-5-deazariboflavin <=> Dehydro coenzyme F420-0. Enolpyruvoyl-2-diphospho-5'-guanosine + 7,8-Didemethyl-8-hydroxy-5-deazariboflavin <=> GMP + Dehydro coenzyme F420-0 (R12648, EC 2.7.8.28). Catalysed by LPPG:FO 2-phospho-L-lactate transferase: cofD.
Pyruvate <=> Acetyl-CoA. Pyruvate + CoA + NAD+ <=> Acetyl-CoA + CO2 + NADH + H+ (R00209, EC 1.2.1.104). Catalysed by dihydrolipoyl dehydrogenase: lpdA (ACOZ36_14055).
2-Oxoglutarate <=> Succinyl-CoA. 2-Oxoglutarate + CoA + NAD+ <=> Succinyl-CoA + CO2 + NADH + H+ (R08549, EC 1.2.1.105). Catalysed by dihydrolipoyl dehydrogenase: lpdA.
L-Glutamyl-tRNA(Glu) <=> (S)-4-Amino-5-oxopentanoate. L-Glutamyl-tRNA(Glu) + NADPH + H+ <=> (S)-4-Amino-5-oxopentanoate + tRNA(Glu) + NADP+ (R04109, EC 1.2.1.70). Catalysed by glutamyl-tRNA reductase: hemA (ACOZ36_04650).
Formate <=> CO2. Formate + Coenzyme F420 <=> CO2 + Reduced coenzyme F420 (R10797, EC 1.17.98.3). Catalysed by formate dehydrogenase (coenzyme F420) alpha subunit: fdhF.
O-Phospho-L-serine <=> L-Serine. O-Phospho-L-serine + H2O <=> L-Serine + Orthophosphate (R00582, EC 3.1.3.3). Catalysed by phosphoserine phosphatase: serB (ACOZ36_12820).
2,3,4,5-Tetrahydrodipicolinate <=> (2S,4S)-4-Hydroxy-2,3,4,5-tetrahydrodipicolinate. 2,3,4,5-Tetrahydrodipicolinate + NAD+ + H2O <=> (2S,4S)-4-Hydroxy-2,3,4,5-tetrahydrodipicolinate + NADH + H+ (R04198, EC 1.17.1.8). Catalysed by 4-hydroxy-tetrahydrodipicolinate reductase: dapB (ACOZ36_03785).
2,3,4,5-Tetrahydrodipicolinate <=> (2S,4S)-4-Hydroxy-2,3,4,5-tetrahydrodipicolinate. 2,3,4,5-Tetrahydrodipicolinate + NADP+ + H2O <=> (2S,4S)-4-Hydroxy-2,3,4,5-tetrahydrodipicolinate + NADPH + H+ (R04199, EC 1.17.1.8). Catalysed by 4-hydroxy-tetrahydrodipicolinate reductase: dapB.

Name of this pathway: Microbial metabolism in diverse environments - Halorubrum trapanicum MBLA0071
KEGG pathway htp01120
Class: Pathway map
